Clostridium ljungdahlii DSM 13528_GCF_000143685.1.seed (wupeng1998/PEAR): Ubiquinone and other terpenoid-quinone biosynthesis
Organism: Clostridium ljungdahlii DSM 13528
11 reactions and 13 genes.
The model file names no subsystems; reactions are grouped by the subsystem or pathway that their identifiers have in BiGG, VMH, KEGG or MetaCyc, so a group may be only a fragment of its pathway.

1. L-Tyrosine:2-oxoglutarate aminotransferase (rxn00527_c0), EC 2.6.1.1, 2.6.1.5, 2.6.1.57
   2-Oxoglutarate + L-Tyrosine <=> L-Glutamate + p-hydroxyphenylpyruvate  (cytosol)
   Genes: WP_013238614.1 or WP_013240017.1 or WP_013238985.1 or WP_013239836.1 or WP_013237999.1 or WP_013237147.1 or WP_013238440.1 or WP_013238984.1 or WP_013239577.1 or WP_013240580.1 or WP_013237550.1 or WP_013237837.1 or WP_013237147.1 or WP_013237147.1

2. chorismate pyruvate-lyase (4-hydroxybenzoate-forming) (rxn00966_c0), EC 4.1.3.40
   Chorismate => Pyruvate + 4-Hydroxybenzoate  (cytosol)

3. all-trans-octaprenyl-diphosphate:4-hydroxybenzoate 3-octaprenyltransferase (rxn03893_c0), EC 2.5.1.-, 2.5.1.39
   4-Hydroxybenzoate + Farnesylfarnesylgeraniol => 3-Octaprenyl-4-hydroxybenzoate + PPi + H+  (cytosol)

4. Chorismate hydroxymutase (rxn01258_c0), EC 5.4.4.2, 5.4.99.6
   Chorismate => Isochorismate  (cytosol)

5. 2-succinyl-5-enolpyruvyl-6-hydroxy-3-cyclohexene-1-carboxylate synthase (rxn11702_c0), EC 2.2.1.9
   Isochorismate + 2-Oxoglutarate + H+ => CO2 + 2-Succinyl-5-enolpyruvyl-6-hydroxy-3-cyclohexene-1-carboxylate  (cytosol)

6. 2-succinyl-6-hydroxy-2,4-cyclohexadiene-1-carboxylate synthase (rxn11703_c0), EC 4.2.99.20
   2-Succinyl-5-enolpyruvyl-6-hydroxy-3-cyclohexene-1-carboxylate => SHCHC + Pyruvate  (cytosol)

7. (1R,6R)-6-hydroxy-2-succinylcyclohexa-2,4-diene-1-carboxylate hydrolyase (2-succinylbenzoate-forming) (rxn02832_c0), EC 4.2.1.113
   SHCHC => H2O + Succinylbenzoate  (cytosol)

8. O-Succinylbenzoate:CoA ligase (AMP-forming) (rxn02831_c0), EC 6.2.1.26
   Succinylbenzoate + ATP + CoA => PPi + AMP + H+ + Succinylbenzoyl-CoA  (cytosol)

9. rxn03396 (rxn03396_c0), EC 1.14.13.-
   2-Octaprenyl-6-methoxyphenol + NADPH + O2 => H2O + NADP + H+ + 2-Octaprenyl-6-methoxy-1,4-benzoquinone  (cytosol)

10. rxn03397_c0, EC 2.1.1.201
   S-Adenosyl-L-methionine + 2-Octaprenyl-6-methoxy-1,4-benzoquinone => S-Adenosyl-homocysteine + H+ + 2-Octaprenyl-3-methyl-6-methoxy-1,4-benzoquinone  (cytosol)
   Genes: WP_013240619.1

11. 2-Octaprenyl-3-methyl-6-methoxy-1,4-benzoquinone ,NADPH2:oxygen oxidoreductase (rxn04139_c0), EC 1.14.13.-
   NADPH + O2 + H+ + 2-Octaprenyl-3-methyl-6-methoxy-1,4-benzoquinone => 2-Octaprenyl-3-methyl-5-hydroxy-6-methoxy-1,4-benzoquinone + H2O + NADP  (cytosol)

Genes: WP_013240619.1, WP_013238614.1, WP_013240017.1, WP_013238985.1, WP_013239836.1, WP_013237999.1, WP_013237147.1, WP_013238440.1, WP_013238984.1, WP_013239577.1, WP_013240580.1, WP_013237550.1, WP_013237837.1